AGORA2 Helicobacter pylori Hp P 23: Valine, leucine, and isoleucine metabolism
Organism: Helicobacter pylori Hp P 23
16 reactions and 7 genes.
Reactions are grouped by the subsystem they have in other AGORA2 strains.

- (R)-2,3-Dihydroxy-3-methylpentanoate + NADP+ <=> (R)-3-Hydroxy-3-methyl-2-oxopentanoate + H+ + NADPH in the cytoplasm. (R)-2,3-Dihydroxy-3-methylpentanoate:NADP+ oxidoreductase (EC 1.1.1.86), encoded by AYS43_RS03485 or WP_001207765.1 or WP_001207765.1 or AYS43_RS03485.
- (S)-2-Aceto-2-hydroxybutanoate <=> (R)-3-Hydroxy-3-methyl-2-oxopentanoate in the cytoplasm. (S)-2-Aceto-2-hydroxybutanoate isomerase (EC 1.1.1.86, 5.4.99.3), encoded by WP_001207765.1 or AYS43_RS03485 or WP_001207765.1 or AYS43_RS03485.
- 2-Oxoglutarate + L-isoleucine <=> 3-methyl-2-oxopentanoate + L-glutamate in the cytoplasm. Isoleucine Transaminase (EC 2.6.1.42), encoded by AYS43_RS06860.
- 3-methyl-2-oxopentanoate + CoA + NAD+ => 2-methylbutanoyl-CoA(4-) + CO2 + NADH in the cytoplasm. 2-oxoisovalerate dehydrogenase (acylating; 3-methyl-2-oxopentanoate) (EC 1.2.1.25), no gene assigned.
- 2-Oxoglutarate + L-leucine <=> 4-methyl-2-oxopentanoate + L-glutamate in the cytoplasm. Leucine Transaminase (EC 2.6.1.42, 2.6.1.6, 2.6.1.67), encoded by AYS43_RS06860.
- 4-methyl-2-oxopentanoate + CoA + NAD+ <=> CO2 + Isovaleryl-CoA + NADH in the cytoplasm. 2-oxoisovalerate dehydrogenase (acylating; 4-methyl-2-oxopentaoate) (EC 1.2.1.25), no gene assigned.
- 2-Oxoglutarate + L-valine <=> 3-methyl-2-oxobutanoate + L-glutamate in the cytoplasm. Valine Transaminase (EC 2.6.1.42, 2.6.1.6), encoded by AYS43_RS06860.
- (R)-2,3-Dihydroxy-3-methylbutanoate + NADP+ <=> (S)-2-Acetolactate + H+ + NADPH in the cytoplasm. ketol-acid reductoisomerase (2,3-dihydroxy-3-methylbutanoate) (EC 1.1.1.86), encoded by WP_001207765.1 or AYS43_RS03485 or AYS43_RS03485 or WP_001207765.1.
- (S)-2-Acetolactate + Thiamine diphosphate <=> Hydroxy ethyl Thiamin diphosphate + Pyruvate in the cytoplasm. 2-Acetolactate pyruvate-lyase (carboxylating) (EC 2.2.1.6), encoded by WP_000751295.1.
- 2-Oxobutanoate + Hydroxy ethyl Thiamin diphosphate <=> (S)-2-Aceto-2-hydroxybutanoate + Thiamine diphosphate in the cytoplasm. (S)-2-Aceto-2-hydroxybutanoate pyruvate-lyase (carboxylating) (EC 2.2.1.6), encoded by WP_000751295.1.
- H+ + Pyruvate + Thiamine diphosphate => CO2 + Hydroxy ethyl Thiamin diphosphate in the cytoplasm. pyruvatethiamin diphosphate acetaldehydetransferase (EC 2.2.1.6), encoded by WP_000751295.1.
- H+ + 2 Pyruvate => (S)-2-Acetolactate + CO2 in the cytoplasm. acetolactate synthase (EC 2.2.1.6), encoded by WP_000751295.1.
- (S)-2-Acetolactate <=> 2-Oxo-3-hydroxyisovalerate in the cytoplasm. (S)-2-Acetolactate isomerase (EC 5.4.99.3, 1.1.1.86), encoded by WP_001207765.1 or AYS43_RS03485.
- (R)-2,3-Dihydroxy-3-methylbutanoate + NADP+ <=> 2-Oxo-3-hydroxyisovalerate + H+ + NADPH in the cytoplasm. ketol-acid reductoisomerase (2,3-dihydroxy-3-methylbutanoate) (EC 1.1.1.86), encoded by AYS43_RS03485 or WP_001207765.1 or WP_001207765.1 or AYS43_RS03485.
- 2-methylacetoacetyl-CoA(4-) + CoA => Acetyl-CoA + Propanoyl-CoA in the cytoplasm. 2-Methylacetyl-CoA thiolase (EC 2.3.1.16), encoded by AYS43_RS04995.
- Acetoacetate + Succinyl-CoA <=> Acetoacetyl-CoA + Succinate in the cytoplasm. 3-oxoacid CoA-transferase (Succinyl-CoA: acetoacetate) (EC 2.8.3.5), encoded by AYS43_RS05005 or AYS43_RS05000.

Genes: AYS43_RS03485, WP_001207765.1, WP_000751295.1, AYS43_RS06860, AYS43_RS04995, AYS43_RS05005, AYS43_RS05000